One subsystem of C_difficile_630 (cumbof/muODE), a genome-scale metabolic model of an organism or community that the file does not name: 3 reactions and 4 genes.

- D-mannose-6-phosphate <-> D-fructose-6-phosphate in the cytosol. D-mannose-6-phosphate aldose-ketose-isomerase (EC 5.3.1.8), encoded by NC_009089_1_2584 or NC_009089_1_2875.
- D-mannose-6-phosphate <-> D-Mannose1-phosphate in the cytosol. D-Mannose 6-phosphate 1,6-phosphomutase (EC 5.4.2.8), encoded by NC_009089_1_1624 or NC_009089_1_2876.
- D-mannose-6-phosphate <-> 6-O-phosphonato-beta-D-fructofuranose in the cytosol. D-mannose-6-phosphate aldose-ketose-isomerase (EC 5.3.1.8), encoded by NC_009089_1_2584 or NC_009089_1_2875.

Genes: NC_009089_1_2584, NC_009089_1_2875, NC_009089_1_1624, NC_009089_1_2876

Subsystem: beta-1,4-D-mannosyl-N-acetyl-D-glucosamine degradation